Arnold2014_fum2_Cntl_Loopless_100140 (HAHerrmann/FluxSamplingCol0Fum2): arginine synthesis
Organism: Arabidopsis thaliana
7 reactions and 8 genes.

- Acetylglutamate + Adenosine triphosphate => Adenosine diphosphate + Acetylglutamate 5-phosphate in the chloroplast. A-Glu kinase (EC 2.7.2.8), encoded by 6*(NAGK [AT3G57560]).
- Acetylglutamate 5-phosphate + Nicotinamide adenine dinucleotide phosphate - reduced + H+, proton => Orthophosphate + Nicotinamide adenine dinucleotide phosphate + Acetylglutamate 5-semialdehyde in the chloroplast. A-GluP reductase (EC 1.2.1.38), encoded by AT2G19940.
- Acetylglutamate 5-semialdehyde + Glutamate => alpha-Ketoglutarate, 2-Oxoglutarate + Acetylornithine in the chloroplast. A-Orn transaminase (EC 2.6.1.11), encoded by WIN1 [AT1G80600].
- Acetylornithine + Glutamate => Acetylglutamate + Ornithine in the chloroplast. A-Orn:A-Glu acetyltransferase (EC 2.3.1.35), encoded by AT2G37500.
- Ornithine + Carbamoyl phosphate + H+, proton => Citrulline + Orthophosphate in the chloroplast. Orn carbamoyltransferase (EC 2.1.3.3), encoded by OTC [AT1G75330]. Closed in the default model.
- Aspartate + Adenosine triphosphate + Citrulline => Diphosphate, Pyrophosphate + Argininosuccinate + Adenosine 5-phosphate + 3 H+, proton in the chloroplast. Arg-SCA synthase (EC 6.3.4.5), encoded by AT4G24830. Closed in the default model.
- Argininosuccinate => Arginine + Fumarate in the chloroplast. Arg-SCA lyase (EC 4.3.2.1), encoded by AT5G10920. Closed in the default model.